AGORA2 Enterococcus faecium UAA723: Purine catabolism
Organism: Enterococcus faecium UAA723
7 reactions and 6 genes.

1. 5aizc decarboxylase (5AIZCDC), EC 4.1.1.21
   5-amino-1-(5-phospho-D-ribosyl)imidazole-4-carboxylate + H+ → 5-amino-1-(5-phospho-D-ribosyl)imidazole + CO2  (cytosol)
   Genes: (SKG_RS15360 and SKG_RS15365) or SKG_RS15360 or SKG_RS15365

2. Purine-Nucleoside Phosphorylase (Deoxyadenosine) (PUNP2), EC 2.4.2.1
   2-deoxyadenosine + phosphate ⇌ 2-Deoxy-D-ribose 1-phosphate + Adenine  (cytosol)
   Genes: SKG_RS03835 or SKG_RS03840

3. Purine-Nucleoside Phosphorylase (Deoxyguanosine) (PUNP4), EC 2.4.2.1, 2.4.2.4
   Deoxyguanosine + phosphate ⇌ 2-Deoxy-D-ribose 1-phosphate + Guanine  (cytosol)
   Genes: SKG_RS03840 or SKG_RS03835

4. Purine-Nucleoside Phosphorylase (Deoxyinosine) (PUNP6), EC 2.4.2.1, 2.4.2.4
   Deoxyinosine + phosphate ⇌ 2-Deoxy-D-ribose 1-phosphate + Hypoxanthine  (cytosol)
   Genes: SKG_RS03835 or SKG_RS03840

5. Purine-Nucleoside Phosphorylase (Inosine) (PUNP5), EC 2.4.2.1, 2.4.2.15
   Inosine + phosphate ⇌ Hypoxanthine + alpha-D-Ribose 1-phosphate  (cytosol)
   Genes: SKG_RS03840 or SKG_RS03835

6. Purine-Nucleoside Phosphorylase (Guanosine) (PUNP3), EC 2.4.2.1, 2.4.2.15
   Guanosine + phosphate ⇌ Guanine + alpha-D-Ribose 1-phosphate  (cytosol)
   Genes: SKG_RS03835 or SKG_RS03840

7. xanthine phosphoribosyltransferase (XPPT), EC 2.4.2.22, 2.4.2.8
   5-Phospho-alpha-D-ribose 1-diphosphate + Xanthine → Diphosphate + Xanthosine 5-phosphate  (cytosol)
   Genes: SKG_RS05830 or SKG_RS15375

Genes: SKG_RS15360, SKG_RS15365, SKG_RS03835, SKG_RS03840, SKG_RS05830, SKG_RS15375